A KEGG organism pathway
Organism: Lactobacillus johnsonii NCC 533 (Prokaryotes > Bacteria > Bacilli > Lactobacillus)
The steps and any description are KEGG's general ones. This genome's genes are matched to them by orthology.

[Interactions and regulation (reference wiring, genes placed by orthology)]
* Key: -> activation, -| inhibition, => induced expression, =| repressed expression, --- binding, -+- dissociation, ..> indirect effect, -/- lost interaction, ... state change.
* LJ_0066 [vicK] -> LJ_0065 [vicR] (phosphorylation)
* LJ_1630 [arlS] -> LJ_1631 [arlR] (phosphorylation)
* LJ_0448 [agrC]/LJ_0764 [agrC] -> LJ_0449 [agrA]/LJ_0766 [agrA] (phosphorylation)

[Genes]
* LJ_0789: ABC transporter solute-binding component [K02040]
* LJ_0070: serine protease do-like HtrA [K04771; EC 3.4.21.107]
* LJ_0066: two-component regulatory system histidine kinase [K07652; EC 2.7.13.3]
* LJ_0065: two-component regulatory system response regulator [K07668]
* LJ_0001: chromosomal replication initiator protein DnaA [K02313]
* LJ_1784: D-alanine-activating enzyme [K03367; EC 6.1.1.13]
* LJ_1783: DLTB protein [K03739]
* LJ_1782: D-alanyl carrier protein [K14188; EC 6.1.1.13]
* LJ_1781: DltD precursor [K03740]
* LJ_1630: two-component system histidine kinase [K18940; EC 2.7.13.3]
* LJ_1631: two-component regulatory system response regulator [K18941]
* LJ_1700: ABC transporter ATPase component [K20490]
* LJ_1699: major facilitator superfamily permease [K20491]
* LJ_0448: two-component system histidine kinase [K07706; EC 2.7.13.3]
* LJ_0764: lactacin F two-component system histidine kinase [K07706; EC 2.7.13.3]
* LJ_0449: two-component system response regulator [K07707]
* LJ_0766: lactacin F two-component system response regulator [K07707]
* LJ_1614: glutamine synthetase [K01915; EC 6.3.1.2]
* LJ_1609: acetyl-CoA acetyltransferase [K00626; EC 2.3.1.9]
* LJ_0713: probable glutaminase [K01425; EC 3.5.1.2]
* LJ_1810: cytochrome d ubiquinol oxidase subunit I [K00425; EC 7.1.1.7]
* LJ_1811: cytochrome d ubiquinol oxidase subunit II [K00426; EC 7.1.1.7]
* LJ_1013: hypothetical protein [K25307; EC 3.1.3.48]
* LJ_1598: putative UDP-N-acetylglucosamine 2-epimerase [K01791; EC 5.1.3.14]

[Compounds on the reference map, across all species]
Oxygen; Orthophosphate; L-Glutamate; D-Glucose; Manganese; Oxaloacetate; Zinc cation; Succinate; L-Aspartate; L-Glutamine; Copper; Nitrite; D-Glucose 6-phosphate; Fumarate; (S)-Malate; Citrate; Acetoacetate; CO; Potassium cation; Nitrate; Hydrogen; Nickel; Magnesium cation; Ubiquinone; Nitric oxide; L-Noradrenaline; Nitrogen; L-Adrenaline; Menaquinone; L-Fucose; Trimethylamine N-oxide; Bacitracin; Tetrathionate; (3R)-3-Hydroxydodecanoyl-[acyl-carrier protein]; 2-Demethylmenaquinone; Fe-enterobactin; Vancomycin; Lead; Polymyxin B; N-(3-(S)-Hydroxybutyryl)homoserine lactone; 3-Hydroxy-palmitic acid methyl ester; Ramoplanin A2; Colistin sulfate; Fe3+; AI-2; 3',5'-Cyclic diGMP; CAI-1; 12-Methyltetradecanoic acid; cis-11-Methyl-2-dodecenoic acid; AIP-1; CSP; AIP-2; AIP-3; AIP-4; AgrD1 peptide

Name of this pathway: Two-component system - Lactobacillus johnsonii NCC 533
KEGG pathway ljo02020
Class: Environmental Information Processing > Signal transduction

Two-component signal transduction systems enable bacteria to sense, respond, and adapt to changes in their environment or in their intracellular state. Each two-component system consists of a sensor protein-histidine kinase (HK) and a response regulator (RR). In the prototypical two-component pathway, the sensor HK phosphorylates its own conserved His residue in response to a signal(s) in the environment. Subsequently, the phosphoryl group of HK is transferred onto a specific Asp residue on the RR. The activated RR can then effect changes in cellular physiology, often by regulating gene expression. Two-component pathways thus often enable cells to sense and respond to stimuli by inducing changes in transcription.

[Related pathways]
* Oxidative phosphorylation; Peptidoglycan biosynthesis; Bacterial secretion system
